fatty acid beta-oxidation II (peroxisome) in Janibacter terrae
Subsystem of 103817.8 (emmamglass/ProbioticsAndWomensHealth), a genome-scale metabolic model of Janibacter terrae. It holds 3 reactions and 22 genes.
The model file names no subsystems; reactions are grouped by the subsystem or pathway that their identifiers have in BiGG, VMH, KEGG or MetaCyc, so a group may be only a fragment of its pathway.
Gene identifiers with a prefix, such as vne:CFK40_02985, appear to be sequence matches in KEGG and can belong to other species.

1. Acyl-Coa Oxidase (rxn35693_c), EC 1.3.3.6
   Hexanoyl-CoA + O2 => H2O2 + (2E)-Hexenoyl-CoA  (cytosol)
   Genes: vne:CFK40_02985 or jte:ASJ30_13765 or rpa:RPA1708 or mit:OCO_13430 or rha:RHA1_ro08138 or rpa:RPA1709 or fnu:FN1424 or jte:ASJ30_02545 or mrd:Mrad2831_3261 or jte:ASJ30_02600 or jte:ASJ30_13660 or ptb:DER53_04220 or rpa:RPA1710 or rha:RHA1_ro10306 or jte:ASJ30_07145 or fre:Franean1_4497 or pbf:CFX0092_A0395 or sje:AAV35_002160 or jte:ASJ30_00325 or ptx:ABW99_16560 or cdo:CDOO_09020 or dit:C3V38_08715

2. Acyl-Coa Oxidase (rxn35692_c), EC 1.3.3.6
   Myristoyl-CoA + O2 => H2O2 + (2E)-Tetradecenoyl-CoA  (cytosol)
   Genes: jte:ASJ30_13765 or rpa:RPA1708 or mit:OCO_13430 or rha:RHA1_ro08138 or rpa:RPA1709 or jte:ASJ30_02545 or mrd:Mrad2831_3261 or jte:ASJ30_02600 or jte:ASJ30_13660 or rpa:RPA1710 or rha:RHA1_ro10306 or jte:ASJ30_07145 or fre:Franean1_4497 or pbf:CFX0092_A0395 or jte:ASJ30_00325 or ptx:ABW99_16560 or cdo:CDOO_09020 or dit:C3V38_08715

3. Acyl-Coa Oxidase (rxn35691_c), EC 1.3.3.6
   O2 + Palmitoyl-CoA => H2O2 + (2E)-Hexadecenoyl-CoA  (cytosol)
   Genes: jte:ASJ30_13765 or rpa:RPA1708 or mit:OCO_13430 or rha:RHA1_ro08138 or rpa:RPA1709 or jte:ASJ30_02545 or mrd:Mrad2831_3261 or jte:ASJ30_02600 or jte:ASJ30_13660 or rpa:RPA1710 or rha:RHA1_ro10306 or jte:ASJ30_07145 or fre:Franean1_4497 or pbf:CFX0092_A0395 or jte:ASJ30_00325 or ptx:ABW99_16560 or cdo:CDOO_09020 or dit:C3V38_08715